One subsystem of bin.57 (ParkinsonLab/Chicken_microbiome), a genome-scale metabolic model of an organism or community that the file does not name: 8 reactions and 1 gene.

1. 4-Hydroxybenzaldehyde:NADP+ oxidoreductase, EC 1.2.1.7
   H2O + NADP + p-Hydroxybenzaldehyde <=> 2 H+ + NADPH + 4-Hydroxybenzoate  (cytosol)
   Genes: k141_76473_3008_1731

2. benzaldehyde:NADP+ oxidoreductase, EC 1.2.1.7
   H2O + NADP + Benzaldehyde <=> 2 H+ + NADPH + Benzoate  (cytosol)
   Genes: k141_76473_3008_1731

3. p-Methylbenzaldehyde:NADP+ oxidoreductase, EC 1.2.1.7
   H2O + NADP + p-Tolualdehyde <=> 2 H+ + NADPH + Toluate  (cytosol)
   Genes: k141_76473_3008_1731

4. Benzaldehyde dehydrogenase, EC 1.2.1.7
   H2O + NAD + p-Tolualdehyde <=> 2 H+ + NADH + Toluate  (cytosol)
   Genes: k141_76473_3008_1731

5. rxn03934, EC 1.2.1.7
   H2O + NADP + o-Tolualdehyde <=> 2 H+ + NADPH + o-Toluate  (cytosol)
   Genes: k141_76473_3008_1731

6. rxn03935, EC 1.2.1.7
   H2O + NADP + m-Tolualdehyde <=> 2 H+ + NADPH + m-toluate  (cytosol)
   Genes: k141_76473_3008_1731

7. Benzaldehyde dehydrogenase, EC 1.2.1.7
   H2O + NAD + m-Tolualdehyde <=> 2 H+ + NADH + m-toluate  (cytosol)
   Genes: k141_76473_3008_1731

8. 3-hydroxybenzaldehyde:NADP+ oxidoreductase, EC 1.2.1.7
   H2O + NADP + 3-Hydroxybenzaldehyde <=> 2 H+ + NADPH + 3-Hydroxybenzoate  (cytosol)
   Genes: k141_76473_3008_1731

Subsystem: m-cresol degradation